One subsystem of Shewanella_pealeana_ATCC_700345_SEED_model (yw595/SEED), a genome-scale metabolic model of Shewanella pealeana ATCC 700345: 8 reactions and 17 genes.

- 2-Oxoglutarate + L-Isoleucine ⇌ L-Glutamate + 3MOP in the cytosol. L-Isoleucine:2-oxoglutarate aminotransferase (EC 2.6.1.42), encoded by (peg.334) or (peg.356).
- TPP + H+ + 3MOP → CO2 + 2-Methyl-1-hydroxybutyl-TPP in the cytosol. rxn07434 (EC 1.2.4.4), encoded by peg.2336 and peg.2337.
- Lipoamide + 2-Methyl-1-hydroxybutyl-TPP ⇌ TPP + S-(2-Methylbutanoyl)-dihydrolipoamide-E in the cytosol. rxn07435 (EC 1.2.4.4), encoded by peg.2336 and peg.2337.
- Dihydrolipoamide + 2-Methylbutyryl-CoA ⇌ CoA + S-(2-Methylbutanoyl)-dihydrolipoamide-E in the cytosol. (S)-2-methylbutanoyl-CoA:enzyme N6-(dihydrolipoyl)lysine (EC 2.3.1.168), encoded by peg.2335.
- NAD + 2-methyl-3-hydroxy-butyryl-CoA ⇌ NADH + H+ + 2-Methylacetoacetyl-CoA in the cytosol. (2S,3S)-3-hydroxy-2-methylbutanoyl-CoA:NAD+ oxidoreductase (EC 1.1.1.35), encoded by (peg.18 and peg.2903) or (peg.2713 and peg.2903).
- Acetyl-CoA + Propionyl-CoA ⇌ CoA + 2-Methylacetoacetyl-CoA in the cytosol. Propanoyl-CoA:acetyl-CoA C-acyltransferase (EC 2.3.1.16), encoded by (peg.17) or (peg.2249) or (peg.2257) or (peg.2714) or (peg.2906).
- 2-methyl-3-hydroxy-butyryl-CoA ⇌ H2O + Tiglyl-CoA in the cytosol. (2S,3S)-3-Hydroxy-2-methylbutanoyl-CoA hydro-liase (EC 4.2.1.17), encoded by (peg.18) or (peg.2258) or (peg.2713) or (peg.2903) or (peg.3716) or (peg.3861).
- FAD + 2-Methylbutyryl-CoA ⇌ FADH2 + Tiglyl-CoA in the cytosol. (S)-2-methylbutanoyl-CoA:acceptor 2,3-oxidoreductase (EC 1.3.99.3), encoded by peg.2904.

Genes: peg.334, peg.356, peg.18, peg.2903, peg.2713, peg.17, peg.2249, peg.2257, peg.2714, peg.2906, peg.2336, peg.2337, peg.2335, peg.2258, peg.3716, peg.3861, peg.2904

Subsystem: Isoleucine degradation